One subsystem of SRR9274695.asm1 (Gibbons-Lab/2021_microbiome_course_data), a genome-scale metabolic model of an organism or community that the file does not name: 6 reactions and 7 genes.
The model file names no subsystems; reactions are grouped by the subsystem or pathway that their identifiers have in BiGG, VMH, KEGG or MetaCyc, so a group may be only a fragment of its pathway.

1. Acyl-CoA dehydrogenase (butanoyl-CoA), EC 1.3.1.44, 1.3.1.9, 1.3.99.2
   Crotonoyl-CoA + H+ + Nicotinamide adenine dinucleotide - reduced -> Butanoyl-CoA + Nicotinamide adenine dinucleotide  (cytosol)
   Genes: k141_334_21

2. Acyl-CoA dehydrogenase (hexanoyl-CoA), EC 1.3.1.44
   H+ + Trans-Hex-2-enoyl-CoA + Nicotinamide adenine dinucleotide - reduced <-> Hexanoyl-CoA (n-C6:0CoA) + Nicotinamide adenine dinucleotide  (cytosol)
   Genes: k141_334_21

3. Acyl-CoA dehydrogenase (octanoyl-CoA), EC 1.3.99.3
   Nicotinamide adenine dinucleotide + Octanoyl-CoA (n-C8:0CoA) <-> H+ + Nicotinamide adenine dinucleotide - reduced + Trans-Oct-2-enoyl-CoA  (cytosol)
   Genes: k141_334_21

4. Fatty acid  CoA ligase  tetradecanoate
   ATP + Coenzyme A + Tetradecanoate (n-C14:0) -> AMP + Diphosphate + Tetradecanoyl-CoA (n-C14:0CoA)  (cytosol)
   Genes: k141_143_19 or k141_176_113 or k141_298_138 or k141_33_37 or k141_349_67

5. Acyl-CoA dehydrogenase (tetradecanoyl-CoA), EC 1.3.99.3
   Nicotinamide adenine dinucleotide + Tetradecanoyl-CoA (n-C14:0CoA) <-> H+ + Nicotinamide adenine dinucleotide - reduced + Trans-Tetradec-2-enoyl-CoA  (cytosol)
   Genes: k141_334_21

6. HBCH
   (S)-3-Hydroxybutanoyl-CoA + 4 H+ -> Crotonyl-CoA + H2O  (cytosol)
   Genes: k141_55_16

Subsystem: Fatty Acid Degradation